glycine cleavage in an organism or community that the file does not name
Subsystem of bin_009 (David-Lee86/min-com-choc), a genome-scale metabolic model of an organism or community that the file does not name. It holds 3 reactions and 5 genes.

reaction | equation | compartment | EC | gene rule | PMID
S-aminomethyldihydrolipoylprotein:(6S)-tetrahydrofolate aminomethyltransferase (ammonia-forming) | a [glycine-cleavage complex H protein] N6-aminomethyldihydrolipoyl-L-lysine + a tetrahydrofolate <-> a [glycine-cleavage complex H protein] N6-dihydrolipoyl-L-lysine + a 5,10-methylenetetrahydrofolate + ammonium | cytosol | - | bin_009_contig10_10605_11741_- | -
RXN-8629 | a [glycine-cleavage complex H protein] N6-dihydrolipoyl-L-lysine + NAD+ <-> a [glycine-cleavage complex H protein] N6-[(R)-lipoyl]-L-lysine + NADH + H+ | cytosol | - | (bin_009_contig15_119007_120812_-) or (bin_009_contig7_24286_25539_-) | -
P-protein | glycine + a [glycine-cleavage complex H protein] N6-[(R)-lipoyl]-L-lysine + H+ <-> a [glycine-cleavage complex H protein] N6-aminomethyldihydrolipoyl-L-lysine + CO2 | cytosol | - | (bin_009_contig10_7073_8602_-) or (bin_009_contig10_8683_10086_-) | -

Genes: bin_009_contig10_10605_11741_-, bin_009_contig15_119007_120812_-, bin_009_contig7_24286_25539_-, bin_009_contig10_7073_8602_-, bin_009_contig10_8683_10086_-